One subsystem of filtered-Reactions.tbl (DriesClose/Validation-PaRMMoSaHN), a genome-scale metabolic model of an organism or community that the file does not name: 4 reactions and 4 genes.

- H+ + H2CO3 <=> H2O + CO2 in the cytosol. carbonate hydro-lyase (carbon-dioxide-forming) (EC 4.2.1.1), no gene assigned.
- Acetyl-CoA + carboxybiotin => Malonyl-CoA + BIOT in the cytosol. Acetyl-CoA carbon-dioxide ligase (EC 2.1.3.15), encoded by MAHDIM_04645 and MAHDIM_04650.
- ATP + H2CO3 + Holo-[carboxylase] => Phosphate + H+ + ADP + Carboxybiotin-carboxyl-carrier protein in the cytosol. biotin-carboxyl-carrier-protein:carbon-dioxide ligase (ADP-forming) (EC 6.3.4.14), encoded by MAHDIM_03765 or MAHDIM_04640.
- Acetyl-CoA + Carboxybiotin-carboxyl-carrier protein => Malonyl-CoA + Holo-[carboxylase] in the cytosol. Acetyl-CoA:carbon-dioxide ligase (ADP-forming) (EC 2.1.3.15), encoded by MAHDIM_04645 and MAHDIM_04650.

Subsystem: glyoxylate assimilation